E. coli iJR904 (bioasp/meneco-pp): Pyruvate metabolism
Organism: an organism or community that the file does not name
7 reactions.
The model file names no subsystems; reactions are grouped by the subsystem or pathway that their identifiers have in BiGG, VMH, KEGG or MetaCyc, so a group may be only a fragment of its pathway.

- Acetaldehyde + CoA + NAD+ <=> H+ + Acetyl-CoA + NADH in the cytosol. Acetaldehyde dehydrogenase (acetylating) (EC 1.2.1.10), no gene assigned.
- CoA + 2 Flavodoxin semi oxidized + Pyruvate <=> CO2 + H+ + 2 Flavodoxin reduced + Acetyl-CoA in the cytosol. Pyruvate synthase, no gene assigned.
- Acetyl-CoA + Phosphate <=> Acetyl phosphate + CoA in the cytosol. Phosphotransacetylase (EC 2.3.1.8), no gene assigned.
- Acetate + ATP C10H12N5O13P3 <=> ADP C10H12N5O10P2 + Acetyl phosphate in the cytosol. Acetate kinase (EC 2.7.2.1, 2.7.2.15), no gene assigned.
- Acetate + ATP C10H12N5O13P3 + CoA => Diphosphate + AMP C10H12N5O7P + Acetyl-CoA in the cytosol. Acetyl-CoA synthetase (EC 6.2.1.1), no gene assigned.
- Formate + H+ => CO2 + Hydrogen in the cytosol. Formate-hydrogen lyase, no gene assigned.
- lac-D + NAD+ <=> Pyruvate + H+ + NADH in the cytosol. D-lactate dehydrogenase (EC 1.1.1.28), no gene assigned.